Citric acid cycle in Escherichia coli MS 185 1
Subsystem of AGORA2 Escherichia coli MS 185 1, a genome-scale metabolic model of Escherichia coli MS 185 1, version 2.01. It holds 26 reactions and 46 genes.

reaction | equation | compartment | EC | gene rule | PMID
aconitase (half-reaction A, Citrate hydro-lyase) | Citrate <=> cis-Aconitate + Water | cytosol | 4.2.1.3 | HMPREF9549_RS05725 or (HMPREF9549_RS21415 and HMPREF9549_RS21415) | -
aconitase (half-reaction B, Isocitrate hydro-lyase) | cis-Aconitate + Water <=> Isocitrate | cytosol | 4.2.1.3 | HMPREF9549_RS05725 or (HMPREF9549_RS21415 and HMPREF9549_RS21415) | -
isocitrate dehydrogenase NAD irreversible | Isocitrate + Nicotinamide adenine dinucleotide => 2-Oxoglutarate + Carbon dioxide + Nicotinamide adenine dinucleotide - reduced | cytosol | - | - | -
2-oxoglutarate dehydrogenase | 2-Oxoglutarate + proton + Thiamine diphosphate => 3-Carboxy-1-hydroxypropyl-ThPP + Carbon dioxide | cytosol | 1.2.4.2 | 749546.3.1018_11.peg or 749546.3.1019_12.peg or 749546.3.1020_13.peg or 749546.3.3676_13.peg or 749546.3.4781_12.peg or 749546.3.4782_11.peg | -
3-Carboxy-1-hydroxypropyl-ThPP:lipoamide | 3-Carboxy-1-hydroxypropyl-ThPP + lipoamide <=> S-Succinyldihydrolipoamide + Thiamine diphosphate | cytosol | 1.2.4.2 | 749546.3.1018_11.peg or 749546.3.1019_12.peg or 749546.3.1020_13.peg or 749546.3.3676_13.peg or 749546.3.4781_12.peg or 749546.3.4782_11.peg | -
Isocitrate Dehydrogenase (NADP) | Isocitrate + Nicotinamide adenine dinucleotide phosphate => 2-Oxoglutarate + Carbon dioxide + Nicotinamide adenine dinucleotide phosphate - reduced | cytosol | 1.1.1.42 | 749546.3.4713_7.peg | -
Isocitrate lyase | Isocitrate => glyoxylate + Succinate | cytosol | 4.1.3.1 | 749546.3.959_41.peg | -
succinate dehydrogenase | Flavin adenine dinucleotide oxidized + Succinate => Flavin adenine dinucleotide reduced + Fumarate | cytosol | - | - | -
fumarate reductase | Fumarate + Menaquinol 8 => Menaquinone 8 + Succinate | cytosol | 1.3.99.1 | 749546.3.1572_24.peg or 749546.3.1573_26.peg | -
Malate dehydrogenase (menaquinone 8 as acceptor) | L-malate + Menaquinone 8 => Menaquinol 8 + Oxaloacetate | cytosol | 1.1.5.4 | 749546.3.2995_40.peg | -
Malate Dehydrogenase | L-malate + Nicotinamide adenine dinucleotide <=> proton + Nicotinamide adenine dinucleotide - reduced + Oxaloacetate | cytosol | 1.1.1.299, 1.1.1.37 | 749546.3.1024_38.peg or 749546.3.1922_38.peg or 749546.3.1999_38.peg or 749546.3.4962_38.peg | -
ITP oxaloacetate carboxy lyase adding ITP phosphoenolpyruvate forming, irreversible | ITP(3-) + Oxaloacetate => Carbon dioxide + IDP(3-) + Phosphoenolpyruvate | cytosol | - | HMPREF9549_RS16285 | -
Oxaloacetate synthase, reversible | Citrate + Coenzyme A + proton <=> Acetyl-CoA + Water + Oxaloacetate | cytosol | 2.3.3.1, 2.3.3.3, 4.1.3.7 | 749546.3.176.peg | -
phosphoenolpyruvate carboxykinase | ATP + Oxaloacetate => ADP + Carbon dioxide + Phosphoenolpyruvate | cytosol | 4.1.1.49 | HMPREF9549_RS04140 | -
succinate dehydrogenase (irreversible) (menaquinone8) | Menaquinone 8 + Succinate => Fumarate + Menaquinol 8 | cytosol | - | 749546.3.178_29.peg or 749546.3.179_33.peg or 749546.3.180_27.peg | -
fumarate reductase | 2-Demethylmenaquinol 8 + Fumarate => 2-Demethylmenaquinone 8 + Succinate | cytosol | 1.3.99.1 | 749546.3.1572_24.peg or 749546.3.1573_26.peg | -
succinate dehydrogenase (irreversible) | Ubiquinone-8 + Succinate => Fumarate + Ubiquinol-8 | cytosol | 1.3.5.2 | 749546.3.178_29.peg or 749546.3.179_33.peg or 749546.3.180_27.peg | -
fumarate reductase | Fumarate + Ubiquinol-8 => Ubiquinone-8 + Succinate | cytosol | 1.3.99.1 | - | -
succinyl-CoA synthetase (ADP-forming) | ATP + Coenzyme A + Succinate <=> ADP + hydrogenphosphate + Succinyl-CoA | cytosol | 6.2.1.5 | 749546.3.1021_21.peg or 749546.3.1022_20.peg or 749546.3.4779_20.peg or 749546.3.4780_21.peg | -
succinyl-CoA:enzyme N6-(dihydrolipoyl)lysine S-succinyltransferase, irreversible | dihydrolipoamide + Succinyl-CoA => S-Succinyldihydrolipoamide + Coenzyme A | cytosol | - | 749546.3.1018_11.peg or 749546.3.1019_12.peg or 749546.3.1020_13.peg or 749546.3.3676_13.peg or 749546.3.4781_12.peg or 749546.3.4782_11.peg | -
Fumarase | Fumarate + Water <=> L-malate | cytosol | 4.2.1.2 | 749546.3.1588_36.peg or 749546.3.1608_34.peg or 749546.3.4157_34.peg or 749546.3.4158_36.peg | -
(S)-Malate:FAD oxidoreductase, irreversible | Flavin adenine dinucleotide oxidized + L-malate => Flavin adenine dinucleotide reduced + Oxaloacetate | cytosol | - | HMPREF9549_RS09855 or WP_000758067.1 | -
Malate dehydrogenase (ubiquinone 8 as acceptor) | L-malate + Ubiquinone-8 => Oxaloacetate + Ubiquinol-8 | cytosol | 1.1.5.4 | 749546.3.2995_40.peg | -
malic enzyme (NAD) | L-malate + Nicotinamide adenine dinucleotide => Carbon dioxide + Nicotinamide adenine dinucleotide - reduced + Pyruvate | cytosol | 1.1.1.38 | HMPREF9549_RS19780 or WP_000433460.1 | -
Citrate Lyase | Citrate => Acetate + Oxaloacetate | cytosol | 4.1.3.6 | HMPREF9549_RS06360 or HMPREF9549_RS06365 or HMPREF9549_RS06355 | -
succinate dehyrdogenase | Flavin adenine dinucleotide reduced + Ubiquinone-8 <=> Flavin adenine dinucleotide oxidized + Ubiquinol-8 | cytosol | 1.3.99.1 | ((HMPREF9549_RS11315 or HMPREF9549_RS21735 or WP_000775563.1 or HMPREF9549_RS15475) and (HMPREF9549_RS21730 or HMPREF9549_RS15470)) or HMPREF9549_RS21745 or HMPREF9549_RS21740 | -

Genes: 749546.3.1018_11.peg, 749546.3.1019_12.peg, 749546.3.1020_13.peg, 749546.3.3676_13.peg, 749546.3.4781_12.peg, 749546.3.4782_11.peg, HMPREF9549_RS05725, HMPREF9549_RS21415, HMPREF9549_RS06360, HMPREF9549_RS06365, HMPREF9549_RS06355, 749546.3.1572_24.peg, 749546.3.1573_26.peg, 749546.3.1588_36.peg, 749546.3.1608_34.peg, 749546.3.4157_34.peg, 749546.3.4158_36.peg, 749546.3.4713_7.peg, 749546.3.959_41.peg, HMPREF9549_RS09855, WP_000758067.1, 749546.3.1024_38.peg, 749546.3.1922_38.peg, 749546.3.1999_38.peg, 749546.3.4962_38.peg, 749546.3.2995_40.peg, HMPREF9549_RS19780, WP_000433460.1, HMPREF9549_RS16285, 749546.3.176.peg, HMPREF9549_RS04140, HMPREF9549_RS11315, HMPREF9549_RS21735, WP_000775563.1, HMPREF9549_RS15475, HMPREF9549_RS21730, HMPREF9549_RS15470, HMPREF9549_RS21745, HMPREF9549_RS21740, 749546.3.178_29.peg, 749546.3.179_33.peg, 749546.3.180_27.peg, 749546.3.1021_21.peg, 749546.3.1022_20.peg, 749546.3.4779_20.peg, 749546.3.4780_21.peg